2702.335 (emmamglass/Gardnerella_Pangenome), a genome-scale metabolic model of Gardnerella vaginalis: subsystems with one or two reactions
The model file names no subsystems; reactions are grouped by the subsystem or pathway that their identifiers have in BiGG, VMH, KEGG or MetaCyc, so a group may be only a fragment of its pathway.
Gene identifiers with a prefix, such as mdv:C5Q96_04625, appear to be sequence matches in KEGG and can belong to other species.

- Ethyne + H2O + ATP + H+ + Reducedferredoxin <=> Ethylene + ADP + Phosphate + Oxidizedferredoxin in the cytosol. Reduced Ferredoxin:Acetylene Oxidoreductase (Atp-Hydrolysing) (EC 1.18.6.1), encoded by mdv:C5Q96_04625 or con:TQ29_04800.
- cis-3-Chloro-2-propene-1-ol + NAD <=> cis-3-Chloroallyl aldehyde + NADH + H+ in the cytosol. cis-3-Chloro-2-propene-1-ol:NAD+ oxidoreductase (EC 1.1.1.1), encoded by gva:HMPREF0424_0254.
Subsystem: Chloroalkane and chloroalkene degradation

- BIOT + ATP => Biotinyl-5-AMP + PPi in the cytosol. Biotin:CoA ligase (AMP-forming) (EC 6.2.1.11, 6.3.4.10, 6.3.4.11), encoded by gva:HMPREF0424_1201 or wci:WS105_0555.
- Apo-[carboxylase] + Biotinyl-5-AMP <=> Holo-[carboxylase] + AMP + 2 H+ in the cytosol. Biotinyl-5'-AMP:apo-[carboxylase] ligase (AMP-forming) (EC 6.3.4.10, 6.3.4.11, 6.3.4.15), encoded by gva:HMPREF0424_1201 or wci:WS105_0555.
Subsystem: Biotin metabolism

- 2,4-Diamino-6-nitrotoluene <=> 2,4-Diamino-6-hydroxylaminotoluene in the cytosol. rxn07824 (EC 1.12.99.6, 1.2.7.1, 1.2.99.2), encoded by cthm:CFE_0172.
Subsystem: Nitrotoluene degradation

- Acrylamide + H2O => Acrylate + NH3 in the cytosol. Acrylamidase (EC 3.5.1.4), encoded by vei:Veis_0353 or lagg:B0E33_10030.
Subsystem: Styrene degradation

- Indole-3-acetamide + H2O => Indoleacetate + NH3 in the cytosol. Indole Acetamide Hydrolase (EC 3.5.1.4), encoded by vei:Veis_0353 or lagg:B0E33_10030.
Subsystem: Tryptophan metabolism

- Acetate + ATP <=> Acetylphosphate + ADP in the cytosol. Acetate Kinase (Ec:2.7.2.1) (EC 2.7.2.15), encoded by gva:HMPREF0424_0623.
- Phosphate + Acetyl-CoA <=> CoA + Acetylphosphate in the cytosol. Acetyl-Coa:Phosphate Acetyltransferase (EC 2.3.1.8), encoded by gva:HMPREF0424_0624.
Subsystem: Taurine and hypotaurine metabolism

- 4-Oxobutanoate + NADH + H+ <=> 4-Hydroxybutanoate + NAD in the cytosol. 4-Hydroxybutanoate:NAD+ oxidoreductase (EC 1.1.1.61, 1.2.1.16), encoded by gva:HMPREF0424_0561.
- Butanal + NAD + CoA <=> Butyryl-CoA + NADH + H+ in the cytosol. butanal dehydrogenase (EC 1.2.1.10, 1.2.1.57, 1.2.1.87), encoded by gva:HMPREF0424_0254.
Subsystem: Butanoate metabolism

- Sulfatide + H2O <=> Cerebroside + Sulfate + H+ in the cytosol. Sulfatide sulfohydrolase (EC 3.1.6.1, 3.1.6.8), encoded by vir:X953_15095.
- LacCer + H2O <=> alpha-D-Galactose + Glucocerebroside in the cytosol. R06099 (EC 3.2.1.23), encoded by bbf:BBB_0459.
Subsystem: Sphingolipid metabolism

- Estrone 3-sulfate + H2O => Estrone + Sulfate + H+ in the cytosol. Estrone 3-sulfate sulfohydrolase (EC 3.1.6.1, 3.1.6.2), encoded by vir:X953_15095.
Subsystem: Steroid hormone biosynthesis

- UTP + Glucose-1-phosphate <=> PPi + UDP-glucose in the cytosol. GALU (EC 2.7.7.9), encoded by gva:HMPREF0424_0790.
- Pectin + H2O <=> Methanol + Pectate in the cytosol. Pectin pectylhydrolase (EC 3.1.1.11), encoded by rup:DTQ70_21470.
Subsystem: Pentose and glucuronate interconversions

- GM2 + H2O <=> N-Acetyl-beta-D-galactosamine + GM3 in the cytosol. N-Acetyl-D-galactosaminyl-(N-acetylneuraminyl)-D-galactosyl-D- glucosylceramide N-acetylhexosaminohydrolase (EC 3.2.1.52), encoded by vig:BKP57_05100.
Subsystem: Glycosphingolipid biosynthesis - ganglio series

- L-Alanine <=> D-Alanine in the cytosol. ALAR (EC 5.1.1.1), encoded by gva:HMPREF0424_1052 or rrs:RoseRS_2559 or coa:DR71_1499.
- ATP + 2 D-Alanine => Ala-Ala + ADP + Phosphate + H+ in the cytosol. ALAALAr (EC 6.3.2.4), encoded by gva:HMPREF0424_1233.
Subsystem: D-Alanine metabolism

- Acetoacetyl-CoA + H2O + Acetyl-CoA => HMG-CoA + CoA + H+ in the cytosol. Hydroxymethylglutaryl Coa Synthase, Mitochondrial (EC 2.3.3.10, 4.1.3.5), encoded by gva:HMPREF0424_0359.
Subsystem: Synthesis and degradation of ketone bodies

- H2O + (R)-Prunasin <=> Mandelonitrile + ALPHA-D-GLUCOSE in the cytosol. (R)-Prunasin beta-D-glucohydrolase (EC 3.2.1.118), encoded by noa:BKM31_32915 or now:GBF35_11770.
- (R)-Prunasin + ALPHA-D-GLUCOSE <=> (R)-Amygdalin + H2O in the cytosol. amygdalin beta-glucosidase (EC 3.2.1.117), encoded by noa:BKM31_32915 or now:GBF35_11770.
Subsystem: Cyanoamino acid metabolism

- beta-D-Glucosyl-2-coumarinate + H2O <=> beta-D-Glucose + 2-Coumarinate in the cytosol. Beta-D-Glucosyl-2-Coumarinate Glucohydrolase (EC 3.2.1.21), encoded by noa:BKM31_32915 or now:GBF35_11770.
Subsystem: Phenylpropanoid biosynthesis

- Aminofructose 6-phosphate + ribose-5-phosphate <=> Iminoerythrose 4-phosphate + Sedoheptulose7-phosphate in the cytosol. 1-deoxy-1-imino-D-erythrose 4-phosphate synthase (EC 2.2.1.1), encoded by gva:HMPREF0424_0902.
Subsystem: Biosynthesis of ansamycins

- 2-Oxepanone + H2O => 6-Hydroxyhexanoate + H+ in the cytosol. epsilon-Caprolactone lactonohydrolase (EC 3.1.1.-, 3.1.1.17), encoded by lmoi:VV02_08280.
Subsystem: Caprolactam degradation

- L-Ascorbate + Protein N-pros-phosphohistidine <=> L-Ascorbate 6-phosphate + Protein histidine in the cytosol. rxn07486 (EC 2.7.1.69), encoded by gva:HMPREF0424_1264 or gva:HMPREF0424_1267 or gva:HMPREF0424_0633 or gva:HMPREF0424_1266.
Subsystem: Ascorbate and aldarate metabolism

- Molybdopterin + ATP <=> 5'-O-{[({[(5aR,8R,9aR)-2-amino-4-oxo-6-sulfanyl-7-sulfido-3,5,5a,8,9a,10-hexahydro-4H-pyrano[3,2-g]pteridin-8-yl]methoxy}phosphinato)oxy]phosphinato}adenosine + PPi in the cytosol. ATP:molybdopterin adenylyltransferase (EC 2.7.7.75), encoded by bbay:A4V04_07180.
- Molybdate + 5'-O-{[({[(5aR,8R,9aR)-2-amino-4-oxo-6-sulfanyl-7-sulfido-3,5,5a,8,9a,10-hexahydro-4H-pyrano[3,2-g]pteridin-8-yl]methoxy}phosphinato)oxy]phosphinato}adenosine + H+ <=> Mo-molybdopterin + H2O + AMP in the cytosol. Adenylyl-Molybdopterin:Molybdate Molybdate Transferase (Amp-Forming) (EC 2.10.1.1), encoded by iva:Isova_2221 or aai:AARI_04680.
Subsystem: molybdenum cofactor biosynthesis

- H+ + H2CO3 <=> H2O + CO2 in the cytosol. Carbonic acid hydro-lyase (EC 4.2.1.1), encoded by gva:HMPREF0424_0017.
Subsystem: cyanate degradation

- 2-Phosphoglycolate + H2O => Glycolate + Phosphate in the cytosol. Phosphoglycolate Phosphatase, Glyoxysomal (EC 3.1.3.18), encoded by cter:A606_04300 or gva:HMPREF0424_0795.
- H2O + 10-Formyltetrahydrofolate <=> Formate + H+ + Tetrahydrofolate in the cytosol. Formyltetrahydrofolate Hydrolase (EC 3.5.1.10), encoded by sali:L593_08190.
Subsystem: Glyoxylate and dicarboxylate metabolism

- Alkanesulfonate + FMNH2 + O2 <=> Sulfite + RCHO + H2O + FMN in the cytosol. alkanesulfonate, reduced-FMN:oxygen oxidoreductase (EC 1.14.14.5), encoded by pam:PANA_1376.
Subsystem: Sulfur metabolism

- (2-Naphthyl)methanol + NAD <=> 2-Naphthaldehyde + NADH + H+ in the cytosol. Alcohol:Nad+ Oxidoreductase (EC 1.1.1.1), encoded by gva:HMPREF0424_0254.
- 1-Naphthalenemethanol + NAD <=> 1-Naphthaldehyde + NADH + H+ in the cytosol. 1-Hydroxymethylnaphthalene:Nad+ Oxidoreductase (EC 1.1.1.1), encoded by gva:HMPREF0424_0254.
Subsystem: Naphthalene degradation

- 1-Alcohol + NAD <=> NADH + H+ + RCHO in the cytosol. primary_alcohol:NAD+ oxidoreductase (EC 1.1.1.1, 1.1.1.71), encoded by gva:HMPREF0424_0254.
- 2 Acetyl-CoA <=> CoA + Acetoacetyl-CoA in the cytosol. Acetyl-Coa C-Acyltransferase, Putative / 3-Ketoacyl-Coa Thiolase, Putative (EC 2.3.1.9), encoded by gva:HMPREF0424_0362.
Subsystem: Fatty Acid Degradation

- Chloroacetic acid + H2O <=> Cl- + H+ + Glycolate in the cytosol. Chloroacetic acid halidohydrolase (EC 3.8.1.2, 3.8.1.3), encoded by gva:HMPREF0424_0848.
Subsystem: Chlorocyclohexane and chlorobenzene degradation

- GDP-mannose + Dolichyl phosphate + H+ <=> Dolichyl phosphate D-mannose + GDP in the cytosol. GDPmannose:dolichyl-phosphate O-beta-D-mannosyltransferase (EC 2.4.1.83), encoded by mag:amb1082 or nsr:NS506_07821.
Subsystem: N-Glycan biosynthesis

- 3-Ketolactose + H2O <=> 3-Keto-beta-D-galactose + beta-D-Glucose in the cytosol. 3-Ketolactose Hydrolase (EC 3.2.1.23), encoded by bbf:BBB_0459.
Subsystem: lactose degradation II

- O-Acetyl-L-serine + Selenide <=> Acetate + Selenocysteine in the cytosol. O3-Acetyl-L-serine acetate-lyase (adding hydrogen sulfide) (EC 2.5.1.47), encoded by pfla:Pflav_073950 or gvg:HMPREF0421_21031.
Subsystem: superpathway of seleno-compound metabolism

- Acetyl-CoA + Butyryl-CoA <=> 3-Oxohexanoyl-CoA + CoA in the cytosol. Acetyl-Coa C-Acyltransferase, Putative / 3-Ketoacyl-Coa Thiolase, Putative (EC 2.3.1.16, 2.3.1.9), encoded by gva:HMPREF0424_0362.
Subsystem: Fatty acid elongation

- 2-Oxoglutarate + L-Tyrosine <=> L-Glutamate + p-hydroxyphenylpyruvate in the cytosol. Tyrosine Transaminase (EC 2.6.1.1, 2.6.1.5, 2.6.1.57), encoded by gva:HMPREF0424_0235 or gva:HMPREF0424_1220.
- 1-4-Dihydroxy-2-naphthoate + Phytyl diphosphate => Demethylphylloquinone + CO2 + PPi + 2 H+ in the cytosol. rxn04673 (EC 2.5.1.-), encoded by gva:HMPREF0424_0615.
Subsystem: Ubiquinone and other terpenoid-quinone biosynthesis

- imidazole acetol-phosphate + L-Glutamate <=> L-histidinol-phosphate + 2-Oxoglutarate in the cytosol. 5-Amino-2-oxopentanoate:2-oxoglutarate aminotransferase (EC 2.6.1.9), encoded by gva:HMPREF0424_0235.
Subsystem: Histidine metabolism

- Glycerone + Phosphoenolpyruvate => Pyruvate + Glycerone-phosphate in the cytosol. Phosphoenolpyruvate:glycerone phosphotransferase (EC 2.7.1.121), encoded by acta:C1701_17790.
Subsystem: glycerol degradation V

- UDP-N-acetylglucosamine + Undecaprenylphosphate <=> Undecaprenyl diphospho N-acetyl-glucosamine + UMP in the cytosol. Udp-N-Acetyl-D-Glucosamine:Undecaprenyl-Phosphate N-Acetyl-D-Glucosamine Phosphotransferase (EC 2.7.8.33), encoded by gva:HMPREF0424_1083.
Subsystem: enterobacterial common antigen biosynthesis

- NADPH + FMN + H+ <=> NADP + FMNH2 in the cytosol. FMN reductase (EC 1.5.1.-, 1.5.1.29, 1.5.1.38), encoded by gvg:HMPREF0421_20229.
Subsystem: Butirosin and neomycin biosynthesis

- tRNA + DMAPP <=> tRNA containing 6-isopentenyladenosine + PPi in the cytosol. delta2-isopentenyl-diphosphate:tRNA isopentenyltransferase (EC 2.5.1.75), encoded by gva:HMPREF0424_1090.
Subsystem: Zeatin biosynthesis

- Ribose <=> beta-D-Ribofuranose in the cytosol. D-Ribose Pyranase (EC 5.-.-.-, 5.4.99.-, 5.4.99.62), encoded by gva:HMPREF0424_1335.
Subsystem: ribose phosphorylation

- GSH + H2S2O3 <=> S-Sulfanylglutathione + Sulfite in the cytosol. rxn40668_c, no gene assigned.
Subsystem: sulfide oxidation IV (metazoa)

- Squalene 2,3-oxide <=> Cycloartenol in the cytosol. (S)-2,3-Epoxysqualene mutase (cyclizing, cycloartenol-forming) (EC 5.4.99.8), no gene assigned.
Subsystem: Steroid biosynthesis

- ADP + H+ => ATP + PAN in the cytosol. type III pantothenate kinase (EC 2.7.1.33), no gene assigned.
Subsystem: superpathway of coenzyme A biosynthesis III (mammals)

- 8 Reduced-ferredoxins + 16 H2O + 16 ATP + N2 <=> 8 Oxidized-ferredoxins + 16 ADP + 16 Phosphate + 2 NH3 + 6 H+ + H2 in the cytosol. NITROGENASE-RXN (EC 1.18.6.1), no gene assigned.
Subsystem: nitrogen fixation I (ferredoxin)

- L-Glutamate => L-Glutamine + Chorismate in the cytosol. rxn47399_c (EC 2.6.1.85), no gene assigned.
Subsystem: superpathway of chorismate metabolism

- 11 NADPH + S-Adenosyl-L-methionine + Acetyl-CoA + 18 H+ + 8 Malonyl-CoA => 6 H2O + 11 NADP + 9 CoA + 8 CO2 + S-Adenosyl-homocysteine + Dihydromonacolin L in the cytosol. Acyl-Coa:Malonyl-Coa C-Acyltransferase (Decarboxylating, Oxoacyl- And Enoyl-Reducing, Thioester-Hydrolysing) (EC 2.3.1.161), no gene assigned.
Subsystem: lovastatin biosynthesis

- 9 NADPH + 21 H+ + 7 Malonyl-CoA + Isobutyryl-CoA + 5 Methylmalonyl-CoA <=> 5 H2O + 9 NADP + 13 CoA + 12 CO2 + 6,8a-Seco-6,8a-deoxy-5-oxoavermectin ''2b'' aglycone in the cytosol. R06482, no gene assigned.
- 5 NADPH + 12 H+ + Malonyl-CoA + 6 Methylmalonyl-CoA => Narbonolide + 2 H2O + 5 NADP + 7 CoA + 7 CO2 in the cytosol. R06459, no gene assigned.
Subsystem: Biosynthesis of 12-, 14- and 16-membered macrolides

- L-Cysteine <=> (2R)-2-azaniumyl-4-{[(2R)-2-azaniumyl-2-carboxylatoethyl]sulfanyl}butanoate + H2S in the cytosol. rxn45238_c, no gene assigned.
Subsystem: hydrogen sulfide biosynthesis II (mammalian)

- ATP + L-Leucine + Indoleacetate => PPi + AMP + H+ in the cytosol. rxn46381_c, no gene assigned.
Subsystem: superpathway of indole-3-acetate conjugate biosynthesis

- (2R)-2-azaniumyl-4-{[(2R)-2-azaniumyl-2-carboxylatoethyl]sulfanyl}butanoate <=> Homocysteine + Dehydroalanine in the cytosol. rxn42332_c, no gene assigned.
Subsystem: L-methionine biosynthesis I

- 16 Oxidized-ferredoxins + (2S)-2,3-bis{[(3R,7R,11R)-3,7,11,15-tetramethylhexadecyl]oxy}propyl phosphate <=> 16 H+ + 2,3-Bis-O-(geranylgeranyl)glycerol 1-phosphate + 16 Reduced-ferredoxins in the cytosol. rxn45744_c, no gene assigned.
Subsystem: archaetidylserine and archaetidylethanolamine biosynthesis

- Acetyl-CoA + 3 H+ + 3 Malonyl-CoA + ACP <=> H2O + 4 CoA + 3 CO2 in the cytosol. rxn43925_c, no gene assigned.
Subsystem: 6'-dechloromelleolide F biosynthesis

- 3 H2O + 4 fe3 + S-Sulfanylglutathione => GSH + 5 H+ + Sulfite + 4 Fe2+ in the cytosol. SULFFEOXIDO-RXN, no gene assigned.
Subsystem: sulfur oxidation II (Fe+3-dependent)

- NAD + 2 H2 + 2 Oxidized-ferredoxins <=> NADH + 3 H+ + 2 Reduced-ferredoxins in the cytosol. bifurcating [FeFe] hydrogenase (EC 1.12.1.4), no gene assigned.
Subsystem: hydrogen production I

- ATP + CoA + ocdca => strcoa + PPi + AMP + H+ in the cytosol. Acyl-Coenzyme A Ligase (EC 6.2.1.3), no gene assigned.
Subsystem: long-chain fatty acid activation

- 5 NADPH + 12 H+ + Malonyl-CoA => 2 H2O + 5 NADP + 7 CoA + 7 CO2 + Narbonolide in the cytosol. rxn42178_c (EC 2.3.1.240), no gene assigned.
Subsystem: narbomycin, pikromycin and novapikromycin biosynthesis

- D-Glucose [extracellular] + H+ [extracellular] <=> D-Glucose [cytosol] + H+ [cytosol]. D-glucose transport in via proton symport, no gene assigned.
Subsystem: 1,3-propanediol biosynthesis (engineered)